SRR9220565.asm1 (Gibbons-Lab/2021_microbiome_course_data): Exchange and demand reactions
Organism: an organism or community that the file does not name
447 reactions.

Boundary reactions, cytosol, leaves the system: 2-Octaprenyl-6-hydroxyphenol; P-Cresol; Aminoacetaldehyde; Heme O C49H56FeN4O5; Lipoate (protein bound); Siroheme.
Boundary reactions, extracellular space, both ways: (R)-Propane-1,2-diol; (S)-Propane-1,2-diol; 1,4-alpha-D-glucan; 1,5-Diaminopentane; 2',3'-Cyclic AMP; 2',3'-Cyclic CMP; 2',3'-Cyclic GMP; 2',3'-Cyclic UMP; 2,3-diaminopropionate; 2,5-diketo-D-gluconate; Meso-2,6-Diaminoheptanedioate; 2-Aminoethylphosphonate; 2-Dehydro-3-deoxy-D-gluconate; 2 Hydroxymethyl phenol; N 2 methyl 3 5 dinitrophenyl 4 methyl 3 5 dinitroaniline; D-Glycerate 2-phosphate; 3,4-Dihydroxyphenylacetaldehyde; N N bis 3 5 dinitrotolyl amine; 3 AMP; 3 CMP; Guanosine 3 phosphate; 3 Hydroxy 4 acetylthiobutanoic acid; 3-hydroxycinnamic acid; 3 Hydroxyphenylacetic acid C8H8O3; 3-(3-hydroxy-phenyl)propionate; 3-Methylbutanoic acid; 3-Oxoadipate; 3-Phospho-D-glycerate; 3 UMP; 4-Aminobutanoate; 4-aminobenzoyl-glutamate; 4-Amino-5-hydroxymethyl-2-methylpyrimidine; 4-Hydroxy-benzyl alcohol; 4 Hydroxyphenylacetic acid C8H8O3; 4-Hydroxyphenylacetaldehyde; 4-Hydroxyphenylacetate; Trans 4 Hydroxy L proline; 4-Hydroxy-L-threonine; 5-Dehydro-D-gluconate; 5'-deoxyribose; 5-Methylthio-5-deoxy-D-ribulose 1-phosphate; 5-Methylthio-D-ribose; 6 Aminopenicillanic acid; 6 acetylthiohexanoic acid; L-alanine-D-glutamate-meso-2,6-diaminoheptanedioate-D-alanine; L-alanine-D-glutamate-meso-2,6-diaminoheptanedioate; L-alanine-D-glutamate; L-alanine-L-glutamate; Acetate; Acetoacetate; Acetaldehyde; N-Acetyl-D-galactosamine 1-phosphate; N-Acetyl-D-galactosamine; N-Acetyl-D-glucosamine 1-phosphate; N-Acetyl-D-glucosamine; N-Acetyl-D-mannosamine; N-Acetylmuramate; N-Acetylneuraminate; Cis-Aconitate; O-Acetyl-L-serine; R Acetoin; Adenine; Adenosine; Agmatine; Aminoimidazole-riboside; 2-Oxoglutarate; Beta-Alanine; Ala L asp L; Ala L glu L; Ala-L-Thr-L; D-Alanine; L-Alanine; Ala-Gln; Ala-His; Ala-Leu; D-Alanyl-D-alanine; L-alanylglycine; L alaninylhistidine; L alaninylleucine; L alaninylthreonine; L alaninyltryptophan; D-Allose; Allantoin; AMP; N-Acetyl-D-glucosamine(anhydrous)N-Acetylmuramic acid; D Arabinose; L-Arabinose; Arbutin; L-Arginine; L-Ascorbate; L-Asparagine; Arsenite; Arsenate; L-Aspartate; Butyrate (n-C4:0); Butanesulfonate; Butanesulfonate; Benzoate; Calcium; L-Carnosine; Cellobiose; Cys Gly; Choline; N,N'-diacetylchitobiose; Citrate; Chloride; CMP; CO2; Carbon monoxide; Co2+; Coprogen; Coprogen unloaded (no Fe(III)); Creatine cytosol; L-Carnitine; Cytosine; Crotonobetaine; Copper; Cu+; Hydrogen cyanide; Cyanate; D-Cysteine; L-Cysteine; Cytidine; Diacetylchitobiose; Deoxyadenosine; DAMP; Decanoate (n-C10:0); DCMP; Deoxycytidine; Dodecanoate (n-C12:0); DGMP; Deoxyguanosine; Dihydroxyacetone; DIMP C10H12N4O7P; Deoxyinosine; Dimethyl sulfide; Dimethyl sulfoxide; Dopamine; Deoxyribose; DTMP; DUMP; Deoxyuridine; 1-deoxy-D-xylulose; D-Xylonate; Enterochelin; Ethanolamine; Ethanesulfonate; Ethanesulfonate; Ethanol; D-Fructose 6-phosphate.
Boundary reactions, extracellular space, both ways: Flavin adenine dinucleotide oxidized; Formaldehyde; Fe2+; Iron (Fe3+); Fe(III)dicitrate; 2-3-dihydroxybenzoylserine trimer-Fe-III; Ferric 2,3-dihydroxybenzoylserine; Fe(III)hydroxamate; Fe(III)hydoxamate, unloaded; Ferrypyoverdine P putida KT2440 specific; Fe-enterobactin; Generic ferrioxamine-Fe-III; Ferroxamine minus Fe(3); FMN C17H19N4O9P; Folate; Formate; Formamide; D-Fructose; Fructoselysine; D-Fructuronate; L-Fucose; Fumarate; D-Glucose 1-phosphate; Sn-Glycero-3-phosphocholine; Sn-Glycero-3-phosphoethanolamine; Glycerophosphoglycerol; Sn-Glycero-3-phospho-1-inositol; Glycerophosphoserine; D-Glucose 6-phosphate; Alpha-D-Galactose 1-phosphate; Beta D-Galactose; D-Galactose; D Galactosamine C6H13NO5; D-Galactarate; D-Galactonate; L-Galactonate; D Galactarate; Galactitol; D-Galacturonate; D-Glucosamine 6-phosphate; D-Glucosamine; GDP; D-Glucose; Alpha D-glucose; D-Gluconate; D-Glucarate; D-Glucuronate 1-phosphate; D-Glucuronate; L-Glutamine; L-Glutamate; Beta-1,3/1,4-glucan (Barley, n=4, Glc beta1->3,4 Glc); Beta-1,3/1,4-glucan (Barley, n=6, Glc beta1->3,4 Glc); Gly asn L; Gly asp L; Gly-Cys; Glycine; Gly-Gln; Gly glu L; Gly-Leu; Gly-Met; Gly-Phe; Gly pro L C7H12N2O3; Gly-Tyr; D-Glyceraldehyde; Glycine betaine; Glycerol 2-phosphate; Glycerol 3-phosphate; (R)-Glycerate; Glycerol; Glycolate; L glycinylglutamine; L glycinylglutamate; Glycylglycine; Glycine-glycine-glutamine tripeptide; L Glycinylmethionine; Glycylphenylalanine; L glycinylserine; GMP; Guanosine; Oxidized glutathione; Reduced glutathione; GTP; Guanine; Hydrogen; Hydrogen peroxide; H2O; Hydrogen sulfide; H+; Bicarbonate; Hexadecanoate (n-C16:0); Hexadecenoate (n-C16:1); Hexanesulfonate; L-Histidine; L histidinylglycine; L histidinylhistidine; L-Homoserine; Heptanoate; Hydroquinone; Hexanoate (n-C6:0); Hypoxanthine; Isobutanol; Isocitrate; L-Idonate; L-Isoleucine; IMP; Indole 3 acetate; Indole; Myo-Inositol; Inosine; Isethionic acid; Iron bound extracellular staphyloferrin A; Iron bound extracellular staphyloferrin B; Isethionate; Potassium; D-Lactate; L-Lactate; Lactose; L-Leucine; Leucylleucine; Lipoate; Laminaribiose; Linoleic acid (all cis C18:2) n-6; L-Lysine; Lysine-glutamine-glycine tripeptide; L-Lyxose; M-Xylene; Alpha Methyl D glucoside; D-Malate; L-Malate; Maltose; Maltoheptaose; Maltohexaose; Maltopentaose; Maltotriose; Maltotetraose; D-Mannose 6-phosphate; D-Mannose; 2(alpha-D-Mannosyl)-D-glycerate; Beta Methylglucoside; Melibiose; Methanol; Met L ala L C8H16N2O3S; D-Methionine; L-Methionine; 1-O-methyl-Beta-D-glucuronate; L methionine R oxide; L Methionine S oxide; L-methionine-R-sulfoxide; L-Methionine Sulfoxide; Magnesium.
Boundary reactions, extracellular space, both ways: Myo-Inositol hexakisphosphate; S-Methyl-L-methionine; Manganese; D-Mannitol; Molybdate; Methanesulfonate; (2R,4S)-2-methyl-2,3,3,4-tetrahydroxytetrahydrofuran; Nitrous oxide; Nicotinate; Ammonium; NMN; Nitrite; Nitrate; Nitric oxide; Nonanoate; O2; Superoxide anion; Oxaloacetate; Octadecanoate (n-C18:0); Octadecenoate (n-C18:1); Octanoate (n-C8:0); D-Ornithine; L Ornithine; Ornithine; Orotate; P-methyltoluene; Phenylacetic acid; Phenylacetaldehyde; Phenylethyl alcohol; Phenethylamine; Penicillin G C16H18N2O4S; Pentanesulfonate; Phosphoenolpyruvate; L-Phenylalanine; 10 Phenyldecanoic acid; 7 Phenylheptanoic acid; 6 Phenylhexanoic acid; Protoheme; 9 Phenylnonanoic acid; 8 Phenyloctanoic acid; 5 phenylvaleric acid; Phosphate; (R)-Pantothenate; Propionate (n-C3:0); Propanal; Phosphonate; Diphosphate; Phenylpropanoate; Phosphonate; L-Proline; L-Prolinylglycine; Proline-histidine-glutamine tripeptide; Psicoselysine; O-Phospho-L-serine; Pseudouridine; Pentanoate; Putrescine; Petroselaidic acid; Pyridoxamine; Pyridoxal; Pyridoxine; Pyoverdine P putida specific; Pyruvate; Quinate; Alpha-D-Ribose 5-phosphate; Raffinose; D-Ribose; Riboflavin C17H20N4O6; L-Rhamnose; N Ribosylnicotinamide; Sulfur; Salicylate; Salmochelin-S4; Salmochelin-S4-Fe-III; Salicin; D-Sorbitol; Selenate; D-Serine; L-Serine; Serine-glutamine-glycine tripeptide; Siroheme; Shikimate; Selenite; Sulfite; Sulfate; Spermidine; Staphyloferrin A; Staphyloferrin B; Succinate; Sucrose; Sulfoacetate; Sulfoacetate; D-Tagatose; D-tartrate; L-tartrate; Taurine; Thiocyanate; Tetrathionate; Tagatose; Thiamin; L-Threonine; L-Threonine O-3-phosphate; Thymine; Thymidine; Trimethylamine; Trimethylamine N-oxide; 2 4 6 Trinitrotoluene; Toluene; Trehalose; L-Tryptophan; Thiosulfate; Tetradecanoate (n-C14:0); Tetradecenoate (n-C14:1); Trithionate; Tyramine; L-Tyrosine; Phosphotyrosine; UDP-N-acetyl-D-glucosamine; Undecaprenyl diphosphate; Undecaprenyl phosphate; UDP-N-acetyl-D-galactosamine; UDPglucose; UDPgalactose; UDP-D-glucuronate; UMP; Uracil; Urate; Urea; Uridine; Vaccenic acid; D Valine; L-Valine; Xanthine; Xanthosine 5'-phosphate; Xanthosine; Xylotriose; D-Xylose; Xylan (4 backbone units, 1 glcur side chain); Xylobiose; L-Xylulose; Zinc.